AGORA2 Bacteroides dorei CL02T12C06: Vitamin B12 metabolism
Organism: Bacteroides dorei CL02T12C06
26 reactions and 19 genes.

1. Cobinamide adenyltransferase (CBIAT), EC 2.5.1.17
   ATP + Cobinamide + H+ <-> Adenosyl cobinamide + triphosphate(5-)  (cytosol)

2. Adenosyl cobinamide kinase (ADOCBIK), EC 2.7.1.156
   Adenosyl cobinamide + ATP -> Adenosyl cobinamide phosphate + ADP + H+  (cytosol)
   Genes: HMPREF1064_RS09625 or HMPREF1064_RS20075

3. Adenosyl cobinamide phosphate guanyltransferase (ACBIPGT), EC 2.7.1.156
   Adenosyl cobinamide phosphate + GTP + H+ -> Adenosine-GDP-cobinamide + Diphosphate  (cytosol)
   Genes: 997876.3.3332_35.peg

4. Adenosylcobalamin 5-phosphate synthase (ADOCBLS), EC 3.1.3.73
   Adenosine-GDP-cobinamide + N1-(alpha-D-ribosyl)-5,6-dimethylbenzimidazole -> Adenosylcobalamin + GMP + H+  (cytosol)
   Genes: 997876.3.3330_37.peg

5. Adenosyl cobinamide kinase (GTP) (ADOCBIK2), EC 2.7.1.156
   Adenosyl cobinamide + GTP -> Adenosyl cobinamide phosphate + GDP + H+  (cytosol)
   Genes: HMPREF1064_RS09625 or HMPREF1064_RS20075

6. precorrin-3B C17-methyltransferase (CPC3MT), EC 2.1.1.131
   S-Adenosyl-L-methionine + cobalt-precorrin 3 -> S-Adenosyl-L-homocysteine + cobalt-precorrin 4  (cytosol)
   Genes: 997876.3.3836_9_24.peg or 997876.3.3838_9.peg

7. Precorrin-5 C1-methyltransferase, step 2 (CPC5MT2)
   S-Adenosyl-L-methionine + Cobalt-precorrin-5b -> S-Adenosyl-L-homocysteine + cobalt-precorrin 6  (cytosol)
   Genes: 997876.3.3839_15_13.peg

8. precorrin-6A reductase (CPC6R), EC 1.3.1.54
   cobalt-precorrin 6 + H+ + NADPH -> cobalt-dihydro-precorrin 6 + NADP+  (cytosol)
   Genes: 997876.3.3839_15_13.peg

9. precorrin-6Y C5,15-methyltransferase (decarboxylating) (CPC6MT), EC 2.1.1.132
   2 S-Adenosyl-L-methionine + cobalt-dihydro-precorrin 6 -> 2 S-Adenosyl-L-homocysteine + CO2 + cobalt-precorrin 8 + H+  (cytosol)
   Genes: 997876.3.3837_21_17.peg

10. precorrin-8X methylmutase (CPC8MM), EC 5.4.1.2
   cobalt-precorrin 8 <-> Cobyrinate  (cytosol)
   Genes: 997876.3.3836_9_24.peg

11. Cob(II)yrinate a,c-diamide synthase (glutamine-hydrolysing) (CYRDAS), EC 6.3.1.-
   2 ATP + Cobyrinate + 2 L-glutamine + H2O -> 2 ADP + Cob(II)yrinate a,c diamide + 2 L-glutamate + H+ + Diphosphate  (cytosol)
   Genes: 997876.3.3245_27.peg

12. Oxygen Independent coproporphyrinogen-III oxidase (CPPPGO2), EC 1.3.99.22
   2 S-Adenosyl-L-methionine + Coproporphyrinogen III -> 2 CO2 + 2 5-Deoxyadenosine + 2 L-methionine + Protoporphyrinogen IX  (cytosol)

13. cob(I)yrinic acid a,c-diamide adenosyltransferase (CYRDAAT), EC 2.5.1.17
   ATP + Cob(I)yrinate a,c diamide + H+ -> Adenosyl cobyrinate diamide + triphosphate(5-)  (cytosol)
   Genes: 997876.3.3230_30.peg or 997876.3.3246_31.peg

14. adenosylcobyric acid synthase (glutamine-hydrolysing) (ADCYRS), EC 6.3.5.10
   Adenosyl cobyrinate diamide + 4 ATP + 4 L-glutamine + 4 H2O -> adenosyl-cobyric acid + 4 ADP + 4 L-glutamate + 4 H+ + 4 phosphate  (cytosol)
   Genes: 997876.3.3247.peg or 997876.3.3329.peg

15. adenosylcobinamide-phosphate synthase (ADCPS2), EC 6.3.1.10
   adenosyl-cobyric acid + D-1-Aminopropan-2-ol O-phosphate + ATP -> Adenosyl cobinamide phosphate + ADP + H+ + phosphate  (cytosol)
   Genes: 997876.3.3249_33.peg

16. precorrin-3B C17-methyltransferase (PC17M), EC 2.1.1.131
   S-Adenosyl-L-methionine + Precorrin 3B -> S-Adenosyl-L-homocysteine + 3 H+ + Precorrin 4  (cytosol)
   Genes: 997876.3.3836_9_24.peg or 997876.3.3838_9.peg

17. precorrin-4 C11-methyltransferase (PC11M), EC 2.1.1.133
   S-Adenosyl-L-methionine + Precorrin 4 -> S-Adenosyl-L-homocysteine + H+ + Precorrin 5  (cytosol)
   Genes: 997876.3.3838_9.peg

18. precorrin-2 C20-methyltransferase (PC20M), EC 2.1.1.130
   S-Adenosyl-L-methionine + dihydrosirohydrochlorin -> S-Adenosyl-L-homocysteine + H+ + Precorrin 3 A  (cytosol)
   Genes: 997876.3.3843.peg

19. precorrin-6A reductase (PC6AR), EC 1.3.1.54
   H+ + NADPH + Precorrin 6A -> NADP+ + Precorrin 6B  (cytosol)
   Genes: 997876.3.3839_15_13.peg

20. precorrin-6Y C5,15-methyltransferase (decarboxylating) (PC6YM), EC 2.1.1.132
   2 S-Adenosyl-L-methionine + Precorrin 6B -> 2 S-Adenosyl-L-homocysteine + CO2 + 2 H+ + Precorrin 8  (cytosol)
   Genes: 997876.3.3837_21_17.peg

21. precorrin-8X methylmutase (PC8XM), EC 5.4.1.2
   H+ + Precorrin 8 -> Hydrogenobyrinate  (cytosol)
   Genes: 997876.3.3836_9_24.peg

22. Hydrogenobyrinate  <=> Hydrogenobyrinate a,c diamide (R05224), EC 6.3.5.9, 6.3.5.11
   2 ATP + 2 L-glutamine + H2O + Hydrogenobyrinate -> 2 ADP + 2 L-glutamate + H+ + Hydrogenobyrinate a,c diamide + Diphosphate  (cytosol)
   Genes: 997876.3.3245_27.peg

23. alpha-ribazole 5-phosphate phosphatase (RZ5PP), EC 3.1.3.-
   N1-(5-Phospho-alpha-D-ribosyl)-5,6-dimethylbenzimidazole + H2O -> phosphate + N1-(alpha-D-ribosyl)-5,6-dimethylbenzimidazole  (cytosol)
   Genes: HMPREF1064_RS09640

24. sirohydrochlorin cobaltochelatase, irreversible (SHCHCC2), EC 4.99.1.3
   Co2+ + sirohydrochlorin -> cobalt-precorrin 2 + H+  (cytosol)
   Genes: 997876.3.3240_3.peg

25. sirohydrochlorin ferrochelatase (SHCHF), EC 2.1.1.107, 1.3.1.76, 4.99.1.4
   Fe2+ + sirohydrochlorin -> 3 H+ + Siroheme  (cytosol)
   Genes: HMPREF1064_RS10055

26. threonine-phosphate decarboxylase (THRPD), EC 4.1.1.81
   H+ + L-Threonine O-3-phosphate -> D-1-Aminopropan-2-ol O-phosphate + CO2  (cytosol)
   Genes: 997876.3.3248.peg

Genes: 997876.3.3332_35.peg, 997876.3.3249_33.peg, 997876.3.3247.peg, 997876.3.3329.peg, HMPREF1064_RS09625, HMPREF1064_RS20075, 997876.3.3330_37.peg, 997876.3.3836_9_24.peg, 997876.3.3838_9.peg, 997876.3.3839_15_13.peg, 997876.3.3837_21_17.peg, 997876.3.3230_30.peg, 997876.3.3246_31.peg, 997876.3.3245_27.peg, 997876.3.3843.peg, HMPREF1064_RS09640, 997876.3.3240_3.peg, HMPREF1064_RS10055, 997876.3.3248.peg